AGORA2 Anaerostipes hadrus DSM 3319: Tyrosine metabolism
Organism: Anaerostipes hadrus DSM 3319
4 reactions and 10 genes.

reaction | equation | compartment | EC | gene rule | PMID
2-iminoacetate synthase | S-Adenosyl-L-methionine + NADPH + L-tyrosine <=> 5-Deoxyadenosine + H+ + Iminoglycine + L-methionine + NADP+ + p-Cresol | cytosol | - | 649757.3.2050.peg or 649757.3.480.peg | -
prephenate dehydrogenase | NAD+ + Prephenate => 3-(4-hydroxyphenyl)pyruvate + CO2 + NADH | cytosol | 1.3.1.12 | 649757.3.357_15.peg | -
Tyrosine Transaminase | 2-Oxoglutarate + L-tyrosine <=> 3-(4-hydroxyphenyl)pyruvate + L-glutamate | cytosol | 2.6.1.1, 2.6.1.5, 2.6.1.57, 2.6.1.9 | 649757.3.1105_21.peg or 649757.3.1755_16_21.peg or 649757.3.1755_16_21.peg or 649757.3.1756_20.peg or 649757.3.299_21.peg or 649757.3.452_21.peg or 649757.3.894_21.peg | -
PrephenateNADP+ oxidoreductase(decarboxylating) | NADP+ + Prephenate => 3-(4-hydroxyphenyl)pyruvate + CO2 + NADPH | cytosol | 1.3.1.13 | g.32259.CDS.368 | -

Genes: 649757.3.2050.peg, 649757.3.480.peg, 649757.3.357_15.peg, g.32259.CDS.368, 649757.3.1105_21.peg, 649757.3.1755_16_21.peg, 649757.3.1756_20.peg, 649757.3.299_21.peg, 649757.3.452_21.peg, 649757.3.894_21.peg